AGORA2 Escherichia coli B41: Transport, periplasmatic (part 4 of 6)
Organism: Escherichia coli B41
1148 reactions.

reaction | equation | compartment | EC | gene rule | PMID
GLYASPtex: Glycyl-L-aspartate diffusion extracellular to periplasm | Glycyl-L-aspartate [extracellular space] <-> Glycyl-L-aspartate [periplasm] | several | - | - | -
GLYASPabcpp: Glycyl-L-aspartate transport via ABC system, periplasmatic | ATP [cytosol] + Glycyl-L-aspartate [periplasm] + Water [cytosol] -> ADP [cytosol] + Glycyl-L-aspartate [cytosol] + proton [cytosol] + hydrogenphosphate [cytosol] | several | - | - | -
GLYBtex: glycine betaine diffusion extracellular to periplasm | glycine betaine [extracellular space] <-> glycine betaine [periplasm] | several | - | - | -
GLYBabcpp: Glycine betaine transport via ABC system, periplasmatic | ATP [cytosol] + glycine betaine [periplasm] + Water [cytosol] -> ADP [cytosol] + glycine betaine [cytosol] + proton [cytosol] + hydrogenphosphate [cytosol] | several | - | - | -
GLYBt2rpp: Glycine betaine transport via proton symport, reversible, periplasmatic | glycine betaine [periplasm] + proton [periplasm] <-> glycine betaine [cytosol] + proton [cytosol] | several | - | - | -
GLYC3Ptex: Glycerol 3-phosphate diffusion extracellular to periplasm | Glycerol 3-phosphate [extracellular space] <-> Glycerol 3-phosphate [periplasm] | several | - | - | -
GLYC3Pabcpp: sn-Glycerol 3-phosphate transport via ABC system, periplasmatic | ATP [cytosol] + Glycerol 3-phosphate [periplasm] + Water [cytosol] -> ADP [cytosol] + Glycerol 3-phosphate [cytosol] + proton [cytosol] + hydrogenphosphate [cytosol] | several | 3.6.3.20 | - | -
GLYC3Ptipp: glycerol-3-phosphate transport in via proton symport irreversible, periplasmatic | Glycerol 3-phosphate [periplasm] + proton [periplasm] -> Glycerol 3-phosphate [cytosol] + proton [cytosol] | several | - | - | -
GLYCLTtex: glycolate diffusion extracellular to periplasm | glycolate [extracellular space] <-> glycolate [periplasm] | several | - | - | -
GLYCLTt2rpp: glycolate transport via proton symport, reversible, periplasmatic | glycolate [periplasm] + proton [periplasm] <-> glycolate [cytosol] + proton [cytosol] | several | - | - | -
GLYCYStex: Gly-Cys diffusion extracellular to periplasm | Gly-Cys [extracellular space] <-> Gly-Cys [periplasm] | several | - | - | -
GLYCYSabcpp: Gly-Cys ABC transporter, periplasmatic | ATP [cytosol] + Gly-Cys [periplasm] + Water [cytosol] -> ADP [cytosol] + Gly-Cys [cytosol] + proton [cytosol] + hydrogenphosphate [cytosol] | several | - | - | -
GLYCtex: Glycerol diffusion extracellular to periplasm | Glycerol [extracellular space] <-> Glycerol [periplasm] | several | - | - | -
GLYCtpp: Glycerol Transport via Channel, periplasmatic | Glycerol [cytosol] <-> Glycerol [periplasm] | several | - | - | -
GLYGLNtex: Glycyl-L-glutamine diffusion extracellular to periplasm | Glycyl-L-glutamine [extracellular space] <-> Glycyl-L-glutamine [periplasm] | several | - | - | -
GLYGLNabcpp: Glycyl-L-glutamine transport via ABC system, periplasmatic | ATP [cytosol] + Glycyl-L-glutamine [periplasm] + Water [cytosol] -> ADP [cytosol] + Glycyl-L-glutamine [cytosol] + proton [cytosol] + hydrogenphosphate [cytosol] | several | - | - | -
GLYGLUtex: Glycyl-L-glutamate diffusion extracellular to periplasm | Glycyl-L-glutamate [extracellular space] <-> Glycyl-L-glutamate [periplasm] | several | - | - | -
GLYGLUabcpp: Glycyl-L-glutamate transport via ABC system, periplasmatic | ATP [cytosol] + Glycyl-L-glutamate [periplasm] + Water [cytosol] -> ADP [cytosol] + Glycyl-L-glutamate [cytosol] + proton [cytosol] + hydrogenphosphate [cytosol] | several | - | - | -
GLYLEUtex: Glycylleucine diffusion extracellular to periplasm | Glycylleucine [extracellular space] <-> Glycylleucine [periplasm] | several | - | - | -
GLYLEUPEPT1tcpp: Transport of Glycylleucine by the Apical Pept1 Amino Acid Transporters, periplasmatic | Glycylleucine [periplasm] + proton [periplasm] -> Glycylleucine [cytosol] + proton [cytosol] | several | - | - | -
GLYMETtex: Glycyl-L-methionine diffusion extracellular to periplasm | Glycyl-L-methionine [extracellular space] <-> Glycyl-L-methionine [periplasm] | several | - | - | -
GLYMETabcpp: Glycyl-L-methionine transport via ABC system, periplasmatic | ATP [cytosol] + Glycyl-L-methionine [periplasm] + Water [cytosol] -> ADP [cytosol] + Glycyl-L-methionine [cytosol] + proton [cytosol] + hydrogenphosphate [cytosol] | several | - | - | -
GLYPHEtex: Glycylphenylalanine diffusion extracellular to periplasm | Glycylphenylalanine [extracellular space] <-> Glycylphenylalanine [periplasm] | several | - | - | -
GLYPHEabcpp: Glycyl-L-phenylalanine transport via ABC system, periplasmatic | ATP [cytosol] + Glycylphenylalanine [periplasm] + Water [cytosol] -> ADP [cytosol] + Glycylphenylalanine [cytosol] + proton [cytosol] + hydrogenphosphate [cytosol] | several | - | - | -
GLYPROtex: Glycylproline diffusion extracellular to periplasm | Glycylproline [extracellular space] <-> Glycylproline [periplasm] | several | - | - | -
GLYPROabcpp: Glycyl-L-proline transport via ABC system, periplasmatic | ATP [cytosol] + Glycylproline [periplasm] + Water [cytosol] -> ADP [cytosol] + Glycylproline [cytosol] + proton [cytosol] + hydrogenphosphate [cytosol] | several | - | - | -
GLYTYRtex: Glycyl-L-tyrosine diffusion extracellular to periplasm | Glycyl-L-tyrosine [extracellular space] <-> Glycyl-L-tyrosine [periplasm] | several | - | - | -
GLYTYRabcpp: Glycyl-L-tyrosine transport via ABC system, periplasmatic | ATP [cytosol] + Glycyl-L-tyrosine [periplasm] + Water [cytosol] -> ADP [cytosol] + Glycyl-L-tyrosine [cytosol] + proton [cytosol] + hydrogenphosphate [cytosol] | several | - | - | -
GLYtex: Glycine diffusion extracellular to periplasm | Glycine [extracellular space] <-> Glycine [periplasm] | several | - | - | -
GLYt2rpp: Glycine Reversible Transport via Proton Symport, periplasmatic | Glycine [periplasm] + proton [periplasm] <-> Glycine [cytosol] + proton [cytosol] | several | - | - | -
GMFL_GLCtex: Gemfibrozil 1-O-Beta-Glucuronide diffusion extracellular to periplasm | Gemfibrozil 1-O-Beta-Glucuronide [extracellular space] <-> Gemfibrozil 1-O-Beta-Glucuronide [periplasm] | several | - | - | -
GMFL_GLCt2pp: Glucuronate transport in via proton symport Gemfibrozil 1-O-Beta-Glucuronide, periplasmatic | Gemfibrozil 1-O-Beta-Glucuronide [periplasm] + proton [periplasm] -> Gemfibrozil 1-O-Beta-Glucuronide [cytosol] + proton [cytosol] | several | - | - | -
GMFL_MIII_GLCtex: M3 Glucuronide diffusion extracellular to periplasm | M3 Glucuronide [extracellular space] <-> M3 Glucuronide [periplasm] | several | - | - | -
GMFL_MIII_GLCt2pp: Glucuronate transport in via proton symport M3 Glucuronide, periplasmatic | M3 Glucuronide [periplasm] + proton [periplasm] -> M3 Glucuronide [cytosol] + proton [cytosol] | several | - | - | -
GMFL_MIIItepp: beta-glucuronidase reaction product export Gemfibrozil M3 (Benzoic Acid Metabolite), periplasmatic | Gemfibrozil M3 (Benzoic Acid Metabolite) [cytosol] -> Gemfibrozil M3 (Benzoic Acid Metabolite) [periplasm] | several | - | - | -
GMFL_MIIItex: Gemfibrozil M3 (Benzoic Acid Metabolite) diffusion extracellular to periplasm | Gemfibrozil M3 (Benzoic Acid Metabolite) [extracellular space] <-> Gemfibrozil M3 (Benzoic Acid Metabolite) [periplasm] | several | - | - | -
GMFL_MII_GLCtex: M2 Glucuronide diffusion extracellular to periplasm | M2 Glucuronide [extracellular space] <-> M2 Glucuronide [periplasm] | several | - | - | -
GMFL_MII_GLCt2pp: Glucuronate transport in via proton symport M2 Glucuronide, periplasmatic | M2 Glucuronide [periplasm] + proton [periplasm] -> M2 Glucuronide [cytosol] + proton [cytosol] | several | - | - | -
GMFL_MIItepp: beta-glucuronidase reaction product export Gemfibrozil M2 (Benzyl Alcohol Metabolite), periplasmatic | Gemfibrozil M2 (Benzyl Alcohol Metabolite) [cytosol] -> Gemfibrozil M2 (Benzyl Alcohol Metabolite) [periplasm] | several | - | - | -
GMFL_MIItex: Gemfibrozil M2 (Benzyl Alcohol Metabolite) diffusion extracellular to periplasm | Gemfibrozil M2 (Benzyl Alcohol Metabolite) [extracellular space] <-> Gemfibrozil M2 (Benzyl Alcohol Metabolite) [periplasm] | several | - | - | -
GMFL_MI_GLCtex: M1 Glucuronide diffusion extracellular to periplasm | M1 Glucuronide [extracellular space] <-> M1 Glucuronide [periplasm] | several | - | - | -
GMFL_MI_GLCt2pp: Glucuronate transport in via proton symport M1 Glucuronide, periplasmatic | M1 Glucuronide [periplasm] + proton [periplasm] -> M1 Glucuronide [cytosol] + proton [cytosol] | several | - | - | -
GMFL_MItepp: beta-glucuronidase reaction product export Gemfibrozil M1 (4-Ring Hydroxylated Metabolite), periplasmatic | Gemfibrozil M1 (4-Ring Hydroxylated Metabolite) [cytosol] -> Gemfibrozil M1 (4-Ring Hydroxylated Metabolite) [periplasm] | several | - | - | -
GMFL_MItex: Gemfibrozil M1 (4-Ring Hydroxylated Metabolite) diffusion extracellular to periplasm | Gemfibrozil M1 (4-Ring Hydroxylated Metabolite) [extracellular space] <-> Gemfibrozil M1 (4-Ring Hydroxylated Metabolite) [periplasm] | several | - | - | -
GMFLtepp: beta-glucuronidase reaction product export Gemfibrozil, periplasmatic | Gemfibrozil [cytosol] -> Gemfibrozil [periplasm] | several | - | - | -
GMFLtex: Gemfibrozil diffusion extracellular to periplasm | Gemfibrozil [extracellular space] <-> Gemfibrozil [periplasm] | several | - | - | -
GSNtex: Guanosine diffusion extracellular to periplasm | Guanosine [extracellular space] <-> Guanosine [periplasm] | several | - | - | -
GSNt2rpp: Guanosine Transport in via Proton Symport Reversible, periplasmatic | Guanosine [periplasm] + proton [periplasm] <-> Guanosine [cytosol] + proton [cytosol] | several | - | - | -
GTACMPtex: glucuronide-thiomethyl-acetaminophen conjugate diffusion extracellular to periplasm | glucuronide-thiomethyl-acetaminophen conjugate [extracellular space] <-> glucuronide-thiomethyl-acetaminophen conjugate [periplasm] | several | - | - | -
GTACMPt2pp: Glucuronate transport in via proton symport glucuronide-thiomethyl-acetaminophen conjugate, periplasmatic | glucuronide-thiomethyl-acetaminophen conjugate [periplasm] + proton [periplasm] -> glucuronide-thiomethyl-acetaminophen conjugate [cytosol] + proton [cytosol] | several | - | - | -
H2Otex: Water diffusion extracellular to periplasm | Water [extracellular space] <-> Water [periplasm] | several | - | - | -
H2Otpp: H2O Transport via Diffusion, periplasmatic | Water [periplasm] <-> Water [cytosol] | several | - | - | -
H2tdpp: hydrogen transport, periplasmatic | Hydrogen [cytosol] <-> Hydrogen [periplasm] | several | - | - | -
H2tex: Hydrogen diffusion extracellular to periplasm | Hydrogen [extracellular space] <-> Hydrogen [periplasm] | several | - | - | -
HDCAtex: Hexadecanoate (n-C16:0) diffusion extracellular to periplasm | Hexadecanoate (n-C16:0) [extracellular space] <-> Hexadecanoate (n-C16:0) [periplasm] | several | - | - | -
HDCAt2pp: Hexadecanoate transport via proton symport, periplasmatic | proton [periplasm] + Hexadecanoate (n-C16:0) [periplasm] -> proton [cytosol] + Hexadecanoate (n-C16:0) [cytosol] | several | - | - | -
HEXStex: hexanesulfonate diffusion extracellular to periplasm | hexanesulfonate [extracellular space] <-> hexanesulfonate [periplasm] | several | - | - | -
HEXSabcpp: hexanesulfonate transport via ABC system, periplasmatic | ATP [cytosol] + Water [cytosol] + hexanesulfonate [periplasm] -> ADP [cytosol] + proton [cytosol] + hexanesulfonate [cytosol] + hydrogenphosphate [cytosol] | several | - | - | -
HG2abcpp: Mercury (Hg+2) ABC transporter, periplasmatic | ATP [cytosol] + Water [cytosol] + Hg2+ [cytosol] -> ADP [cytosol] + proton [cytosol] + Hg2+ [periplasm] + hydrogenphosphate [cytosol] | several | - | - | -
HG2tex: Hg2+ diffusion extracellular to periplasm | Hg2+ [extracellular space] <-> Hg2+ [periplasm] | several | - | - | -
HIS_Ltex: L-histidine diffusion extracellular to periplasm | L-histidine [extracellular space] <-> L-histidine [periplasm] | several | - | - | -
HISCAT1pp: Transport of L-Histidine by Y+ Transporter, periplasmatic | L-histidine [cytosol] <-> L-histidine [periplasm] | several | - | - | -
HISabcpp: L-histidine transport via ABC system, periplasmatic | ATP [cytosol] + Water [cytosol] + L-histidine [periplasm] -> ADP [cytosol] + proton [cytosol] + L-histidine [cytosol] + hydrogenphosphate [cytosol] | several | 3.6.3.21 | - | -
HISt2pp: L histidine transport in via proton symport, periplasmatic | proton [periplasm] + L-histidine [periplasm] -> proton [cytosol] + L-histidine [cytosol] | several | - | - | -
HST_37_DIGLCtex: Hesperetin 3,7-Diglucuronide diffusion extracellular to periplasm | Hesperetin 3,7-Diglucuronide [extracellular space] <-> Hesperetin 3,7-Diglucuronide [periplasm] | several | - | - | -
HST_37_DIGLCt2pp: Glucuronate transport in via proton symport Hesperetin 3 7-Diglucuronide, periplasmatic | proton [periplasm] + Hesperetin 3,7-Diglucuronide [periplasm] -> proton [cytosol] + Hesperetin 3,7-Diglucuronide [cytosol] | several | - | - | -
HST_3GLC_7Stex: Hesperetin 3-O-Glucuronide 7-Sulfate diffusion extracellular to periplasm | Hesperetin 3-O-Glucuronide 7-Sulfate [extracellular space] <-> Hesperetin 3-O-Glucuronide 7-Sulfate [periplasm] | several | - | - | -
HST_3GLC_7St2pp: Glucuronate transport in via proton symport Hesperetin 3-O-Glucuronide 7-Sulfate, periplasmatic | proton [periplasm] + Hesperetin 3-O-Glucuronide 7-Sulfate [periplasm] -> proton [cytosol] + Hesperetin 3-O-Glucuronide 7-Sulfate [cytosol] | several | - | - | -
HST_3_GLCtex: Hesperetin 3-O-Glucuronide (Aglycone Of Hesperidin) diffusion extracellular to periplasm | Hesperetin 3-O-Glucuronide (Aglycone Of Hesperidin) [extracellular space] <-> Hesperetin 3-O-Glucuronide (Aglycone Of Hesperidin) [periplasm] | several | - | - | -
HST_3_GLCt2pp: Glucuronate transport in via proton symport Hesperetin 3-O-Glucuronide (Aglycone Of Hesperidin), periplasmatic | proton [periplasm] + Hesperetin 3-O-Glucuronide (Aglycone Of Hesperidin) [periplasm] -> proton [cytosol] + Hesperetin 3-O-Glucuronide (Aglycone Of Hesperidin) [cytosol] | several | - | - | -
HST_3_GLCtepp: beta-glucuronidase reaction product export Hesperetin 3-O-Glucuronide (Aglycone Of Hesperidin), periplasmatic | Hesperetin 3-O-Glucuronide (Aglycone Of Hesperidin) [cytosol] -> Hesperetin 3-O-Glucuronide (Aglycone Of Hesperidin) [periplasm] | several | - | - | -
HST_3_Stepp: beta-glucuronidase reaction product export Hesperetin 3-O-Sulfate, periplasmatic | Hesperetin 3-O-Sulfate [cytosol] -> Hesperetin 3-O-Sulfate [periplasm] | several | - | - | -
HST_3_Stex: Hesperetin 3-O-Sulfate diffusion extracellular to periplasm | Hesperetin 3-O-Sulfate [extracellular space] <-> Hesperetin 3-O-Sulfate [periplasm] | several | - | - | -
HST_7GLC_3Stex: Hesperetin 7-O-Glucuronide 3-Sulfate diffusion extracellular to periplasm | Hesperetin 7-O-Glucuronide 3-Sulfate [extracellular space] <-> Hesperetin 7-O-Glucuronide 3-Sulfate [periplasm] | several | - | - | -
HST_7GLC_3St2pp: Glucuronate transport in via proton symport Hesperetin 7-O-Glucuronide 3-Sulfate, periplasmatic | proton [periplasm] + Hesperetin 7-O-Glucuronide 3-Sulfate [periplasm] -> proton [cytosol] + Hesperetin 7-O-Glucuronide 3-Sulfate [cytosol] | several | - | - | -
HST_7_GLCtex: Hesperetin 7-O-Glucuronide (Aglycone Of Hesperidin) diffusion extracellular to periplasm | Hesperetin 7-O-Glucuronide (Aglycone Of Hesperidin) [extracellular space] <-> Hesperetin 7-O-Glucuronide (Aglycone Of Hesperidin) [periplasm] | several | - | - | -
HST_7_GLCt2pp: Glucuronate transport in via proton symport Hesperetin 7-O-Glucuronide (Aglycone Of Hesperidin), periplasmatic | proton [periplasm] + Hesperetin 7-O-Glucuronide (Aglycone Of Hesperidin) [periplasm] -> proton [cytosol] + Hesperetin 7-O-Glucuronide (Aglycone Of Hesperidin) [cytosol] | several | - | - | -
HST_7_GLCtepp: beta-glucuronidase reaction product export Hesperetin 7-O-Glucuronide (Aglycone Of Hesperidin), periplasmatic | Hesperetin 7-O-Glucuronide (Aglycone Of Hesperidin) [cytosol] -> Hesperetin 7-O-Glucuronide (Aglycone Of Hesperidin) [periplasm] | several | - | - | -
HST_7_Stepp: beta-glucuronidase reaction product export Hesperetin 7-O-Sulfate, periplasmatic | Hesperetin 7-O-Sulfate [cytosol] -> Hesperetin 7-O-Sulfate [periplasm] | several | - | - | -
HST_7_Stex: Hesperetin 7-O-Sulfate diffusion extracellular to periplasm | Hesperetin 7-O-Sulfate [extracellular space] <-> Hesperetin 7-O-Sulfate [periplasm] | several | - | - | -
HSTtepp: beta-glucuronidase reaction product export Hesperetin, periplasmatic | Hesperetin [cytosol] -> Hesperetin [periplasm] | several | - | - | -
HSTtex: Hesperetin diffusion extracellular to periplasm | Hesperetin [extracellular space] <-> Hesperetin [periplasm] | several | - | - | -
HXANtex: Hypoxanthine diffusion extracellular to periplasm | Hypoxanthine [extracellular space] <-> Hypoxanthine [periplasm] | several | - | - | -
HYXNtipp: Hypoxanthine transport irreversible, periplasmatic | Hypoxanthine [periplasm] -> Hypoxanthine [cytosol] | several | - | - | -
Htex: proton diffusion extracellular to periplasm | proton [extracellular space] <-> proton [periplasm] | several | - | - | -
IBUPGLUCtex: ibuprofen acyl glucuronide diffusion extracellular to periplasm | ibuprofen acyl glucuronide [extracellular space] <-> ibuprofen acyl glucuronide [periplasm] | several | - | - | -
IBUPGLUCt2pp: Glucuronate transport in via proton symport ibuprofen acyl glucuronide, periplasmatic | proton [periplasm] + ibuprofen acyl glucuronide [periplasm] -> proton [cytosol] + ibuprofen acyl glucuronide [cytosol] | several | - | - | -
IBUP_Stepp: beta-glucuronidase reaction product export ibuprofen-S, periplasmatic | ibuprofen-S [cytosol] -> ibuprofen-S [periplasm] | several | - | - | -
IBUP_Stex: ibuprofen-S diffusion extracellular to periplasm | ibuprofen-S [extracellular space] <-> ibuprofen-S [periplasm] | several | - | - | -
IDON_Ltex: L-Idonate diffusion extracellular to periplasm | L-Idonate [extracellular space] <-> L-Idonate [periplasm] | several | - | - | -
IDONt2rpp: L-idonate transport via proton symport, reversible, periplasmatic | proton [periplasm] + L-Idonate [periplasm] <-> proton [cytosol] + L-Idonate [cytosol] | several | 3.6.3 | - | -
ILE_Ltex: L-isoleucine diffusion extracellular to periplasm | L-isoleucine [extracellular space] <-> L-isoleucine [periplasm] | several | - | - | -
ILEabcpp: L-isoleucine transport via ABC system, periplasmatic | ATP [cytosol] + Water [cytosol] + L-isoleucine [periplasm] -> ADP [cytosol] + proton [cytosol] + L-isoleucine [cytosol] + hydrogenphosphate [cytosol] | several | - | - | -
ILEt2rpp: L-isoleucine reversible transport via proton symport, periplasmatic | proton [periplasm] + L-isoleucine [periplasm] <-> proton [cytosol] + L-isoleucine [cytosol] | several | - | - | -
IMN_GLCtex: Indomethacin Glucuronide diffusion extracellular to periplasm | Indomethacin Glucuronide [extracellular space] <-> Indomethacin Glucuronide [periplasm] | several | - | - | -
IMN_GLCt2pp: Glucuronate transport in via proton symport Indomethacin Glucuronide, periplasmatic | proton [periplasm] + Indomethacin Glucuronide [periplasm] -> proton [cytosol] + Indomethacin Glucuronide [cytosol] | several | - | - | -
IMNtepp: beta-glucuronidase reaction product export Indomethacin, periplasmatic | Indomethacin [cytosol] -> Indomethacin [periplasm] | several | - | - | -
IMNtex: Indomethacin diffusion extracellular to periplasm | Indomethacin [extracellular space] <-> Indomethacin [periplasm] | several | - | - | -
IND3ACtex: indole-3-acetate diffusion extracellular to periplasm | indole-3-acetate [extracellular space] <-> indole-3-acetate [periplasm] | several | - | - | -
IND3ACt2rpp: Indole-3-acetate transport in via proton symport reversible, periplasmatic | proton [periplasm] + indole-3-acetate [periplasm] <-> proton [cytosol] + indole-3-acetate [cytosol] | several | - | - | -
INDOLEtex: Indole diffusion extracellular to periplasm | Indole [extracellular space] <-> Indole [periplasm] | several | - | - | -
INDOLEt2rpp: Indole transport via proton symport, reversible, periplasmatic | proton [periplasm] + Indole [periplasm] <-> proton [cytosol] + Indole [cytosol] | several | - | - | -
INStex: Inosine diffusion extracellular to periplasm | Inosine [extracellular space] <-> Inosine [periplasm] | several | - | - | -
INSt2pp: Inosine Transport in via Proton Symport, Reversible, periplasmatic | proton [periplasm] + Inosine [periplasm] <-> proton [cytosol] + Inosine [cytosol] | several | - | - | -
INV_M1tex: Indanyl Glucuronide M1 diffusion extracellular to periplasm | Indanyl Glucuronide M1 [extracellular space] <-> Indanyl Glucuronide M1 [periplasm] | several | - | - | -
INV_M1t2pp: Glucuronate transport in via proton symport Indanyl Glucuronide M1, periplasmatic | proton [periplasm] + Indanyl Glucuronide M1 [periplasm] -> proton [cytosol] + Indanyl Glucuronide M1 [cytosol] | several | - | - | -
INVtepp: beta-glucuronidase reaction product export Indinavir, periplasmatic | Indinavir [cytosol] -> Indinavir [periplasm] | several | - | - | -
INVtex: Indinavir diffusion extracellular to periplasm | Indinavir [extracellular space] <-> Indinavir [periplasm] | several | - | - | -
ISETACtex: Isethionic acid diffusion extracellular to periplasm | Isethionic acid [extracellular space] <-> Isethionic acid [periplasm] | several | - | - | -
ISETACabcpp: isethionate transport via ABC system, periplasmatic | ATP [cytosol] + Water [cytosol] + Isethionic acid [periplasm] -> ADP [cytosol] + proton [cytosol] + Isethionic acid [cytosol] + hydrogenphosphate [cytosol] | several | - | - | -
ISNZDtex: Isoniazid diffusion extracellular to periplasm | Isoniazid [extracellular space] <-> Isoniazid [periplasm] | several | - | - | -
ISNZDppp: Isoniazid permease, periplasmatic | Isoniazid [periplasm] <-> Isoniazid [cytosol] | several | - | - | -
ISOSORBIDE_5MN_GLCtex: Isosorbide 5-Mononitrate 2-Beta-D-Glucuronide diffusion extracellular to periplasm | Isosorbide 5-Mononitrate 2-Beta-D-Glucuronide [extracellular space] <-> Isosorbide 5-Mononitrate 2-Beta-D-Glucuronide [periplasm] | several | - | - | -
ISOSORBIDE_5MN_GLCt2pp: Glucuronate transport in via proton symport Isosorbide 5-Mononitrate 2-Beta-D-Glucuronide, periplasmatic | proton [periplasm] + Isosorbide 5-Mononitrate 2-Beta-D-Glucuronide [periplasm] -> proton [cytosol] + Isosorbide 5-Mononitrate 2-Beta-D-Glucuronide [cytosol] | several | - | - | -
ISOSORBIDE_5MNtepp: beta-glucuronidase reaction product export Isosorbide 5-Mononitrate, periplasmatic | Isosorbide 5-Mononitrate [cytosol] -> Isosorbide 5-Mononitrate [periplasm] | several | - | - | -
ISOSORBIDE_5MNtex: Isosorbide 5-Mononitrate  diffusion extracellular to periplasm | Isosorbide 5-Mononitrate [extracellular space] <-> Isosorbide 5-Mononitrate [periplasm] | several | - | - | -
KPROFEN_GLCtex: Ketoprofen Glucuronide diffusion extracellular to periplasm | Ketoprofen Glucuronide [extracellular space] <-> Ketoprofen Glucuronide [periplasm] | several | - | - | -
KPROFEN_GLCt2pp: Glucuronate transport in via proton symport Ketoprofen Glucuronide, periplasmatic | proton [periplasm] + Ketoprofen Glucuronide [periplasm] -> proton [cytosol] + Ketoprofen Glucuronide [cytosol] | several | - | - | -
KPROFENtepp: beta-glucuronidase reaction product export Ketoprofen (2-(3-Benzoylphenyl)Propionic Acid), periplasmatic | Ketoprofen (2-(3-Benzoylphenyl)Propionic Acid) [cytosol] -> Ketoprofen (2-(3-Benzoylphenyl)Propionic Acid) [periplasm] | several | - | - | -
KPROFENtex: Ketoprofen (2-(3-Benzoylphenyl)Propionic Acid) diffusion extracellular to periplasm | Ketoprofen (2-(3-Benzoylphenyl)Propionic Acid) [extracellular space] <-> Ketoprofen (2-(3-Benzoylphenyl)Propionic Acid) [periplasm] | several | - | - | -
Ktex: potassium diffusion extracellular to periplasm | potassium [extracellular space] <-> potassium [periplasm] | several | - | - | -
Kt1rpp: potassium transport via uniport reversible (facilitated diffusion), periplasmatic | potassium [periplasm] <-> potassium [cytosol] | several | - | - | -
Kt3pp: potassium proton antiporter irreversible, periplasmatic | proton [periplasm] + potassium [cytosol] -> proton [cytosol] + potassium [periplasm] | several | - | - | -
LACTLtex: Lactulose diffusion extracellular to periplasm | Lactulose [extracellular space] <-> Lactulose [periplasm] | several | - | - | -
LACTLtpp: Lactulose transport via proton symport, periplasmatic | proton [periplasm] + Lactulose [periplasm] <-> proton [cytosol] + Lactulose [cytosol] | several | - | - | -
LAC_Dtex: D-lactate diffusion extracellular to periplasm | D-lactate [extracellular space] <-> D-lactate [periplasm] | several | - | - | -
D_LACt2pp: D-Lactate Transport via Proton Symport, periplasmatic | proton [periplasm] + D-lactate [periplasm] <-> proton [cytosol] + D-lactate [cytosol] | several | - | - | -
LAC_Ltex: L-lactate diffusion extracellular to periplasm | L-lactate [extracellular space] <-> L-lactate [periplasm] | several | - | - | -
L_LACt2rpp: L-Lactate Reversible Transport via Proton Symport, periplasmatic | proton [periplasm] + L-lactate [periplasm] <-> proton [cytosol] + L-lactate [cytosol] | several | - | - | -
LCTStex: Lactose diffusion extracellular to periplasm | Lactose [extracellular space] <-> Lactose [periplasm] | several | - | - | -
LCTSabcpp: lactose transport via ABC system (import), periplasmatic | ATP [cytosol] + Water [cytosol] + Lactose [periplasm] -> ADP [cytosol] + proton [cytosol] + Lactose [cytosol] + hydrogenphosphate [cytosol] | several | - | - | -
LCTStpp: Lactose transport via proton symport, periplasmatic | proton [periplasm] + Lactose [periplasm] <-> proton [cytosol] + Lactose [cytosol] | several | - | - | -
LCYSTtex: L-cysteate(1-) diffusion extracellular to periplasm | L-cysteate(1-) [extracellular space] <-> L-cysteate(1-) [periplasm] | several | - | - | -
LCYSTabcpp: L-cysteate transport via ABC system, periplasmatic | L-cysteate(1-) [periplasm] + ATP [cytosol] + Water [cytosol] -> L-cysteate(1-) [cytosol] + ADP [cytosol] + proton [cytosol] + hydrogenphosphate [cytosol] | several | - | - | -
LEU_Ltex: L-leucine diffusion extracellular to periplasm | L-leucine [extracellular space] <-> L-leucine [periplasm] | several | - | - | -
LEUabcpp: L-leucine transport via ABC system, periplasmatic | ATP [cytosol] + Water [cytosol] + L-leucine [periplasm] -> ADP [cytosol] + proton [cytosol] + L-leucine [cytosol] + hydrogenphosphate [cytosol] | several | - | - | -
LEUt2rpp: L-leucine reversible transport via proton symport, periplasmatic | proton [periplasm] + L-leucine [periplasm] <-> proton [cytosol] + L-leucine [cytosol] | several | - | - | -
LST4EXPtepp: beta-glucuronidase reaction product export Losartan-E3174/ losartan-M6, periplasmatic | Losartan-E3174/ losartan-M6 [cytosol] -> Losartan-E3174/ losartan-M6 [periplasm] | several | - | - | -
LST4EXPtex: Losartan-E3174/ losartan-M6 diffusion extracellular to periplasm | Losartan-E3174/ losartan-M6 [extracellular space] <-> Losartan-E3174/ losartan-M6 [periplasm] | several | - | - | -
LSTN1GLUCtex: Losartan-N1-glucuronide diffusion extracellular to periplasm | Losartan-N1-glucuronide [extracellular space] <-> Losartan-N1-glucuronide [periplasm] | several | - | - | -
LSTN1GLUCt2pp: Glucuronate transport in via proton symport Losartan-N1-glucuronide, periplasmatic | proton [periplasm] + Losartan-N1-glucuronide [periplasm] -> proton [cytosol] + Losartan-N1-glucuronide [cytosol] | several | - | - | -
LSTNM4tex: Losartan-M4 (glucuronide derivative) diffusion extracellular to periplasm | Losartan-M4 (glucuronide derivative) [extracellular space] <-> Losartan-M4 (glucuronide derivative) [periplasm] | several | - | - | -
LSTNM4t2pp: Glucuronate transport in via proton symport Losartan-M4 (glucuronide derivative), periplasmatic | proton [periplasm] + Losartan-M4 (glucuronide derivative) [periplasm] -> proton [cytosol] + Losartan-M4 (glucuronide derivative) [cytosol] | several | - | - | -
LSTNM7tex: Losartan-N2-glucuronide / Losartan-M7 diffusion extracellular to periplasm | Losartan-N2-glucuronide / Losartan-M7 [extracellular space] <-> Losartan-N2-glucuronide / Losartan-M7 [periplasm] | several | - | - | -
LSTNM7t2pp: Glucuronate transport in via proton symport Losartan-N2-glucuronide / Losartan-M7, periplasmatic | proton [periplasm] + Losartan-N2-glucuronide / Losartan-M7 [periplasm] -> proton [cytosol] + Losartan-N2-glucuronide / Losartan-M7 [cytosol] | several | - | - | -
LSTNtepp: beta-glucuronidase reaction product export Losartan, periplasmatic | Losartan [cytosol] -> Losartan [periplasm] | several | - | - | -
LSTNtex: Losartan diffusion extracellular to periplasm | Losartan [extracellular space] <-> Losartan [periplasm] | several | - | - | -
M01989tex: Glycodeoxycholic Acid diffusion extracellular to periplasm | Glycodeoxycholic Acid [extracellular space] <-> Glycodeoxycholic Acid [periplasm] | several | - | - | -
MALTHXtex: Maltohexaose diffusion extracellular to periplasm | Maltohexaose [extracellular space] <-> Maltohexaose [periplasm] | several | - | - | -
MALTHXabcpp: maltohexaose transport via ABC system, periplasmatic | ATP [cytosol] + Water [cytosol] + Maltohexaose [periplasm] -> ADP [cytosol] + proton [cytosol] + Maltohexaose [cytosol] + hydrogenphosphate [cytosol] | several | - | - | -
MALTTRtex: maltotriose diffusion extracellular to periplasm | maltotriose [extracellular space] <-> maltotriose [periplasm] | several | - | - | -
MALTTRabcpp: Maltotriose transport via ABC system, periplasmatic | ATP [cytosol] + Water [cytosol] + maltotriose [periplasm] -> ADP [cytosol] + proton [cytosol] + maltotriose [cytosol] + hydrogenphosphate [cytosol] | several | 3.6.3 | - | -
MALTtex: Maltose diffusion extracellular to periplasm | Maltose [extracellular space] <-> Maltose [periplasm] | several | - | - | -
MALTabcpp: maltose transport via ABC system, periplasmatic | ATP [cytosol] + Water [cytosol] + Maltose [periplasm] -> ADP [cytosol] + proton [cytosol] + Maltose [cytosol] + hydrogenphosphate [cytosol] | several | 3.6.3.19 | - | -
MALTptspp: maltose transport via PEP:Pyr PTS, periplasmatic | Maltose [periplasm] + Phosphoenolpyruvate [cytosol] -> Maltose 6-phosphate [cytosol] + Pyruvate [cytosol] | several | - | - | -
MAL_Ltex: (S)-malate(2-) diffusion extracellular to periplasm | L-malate [extracellular space] <-> L-malate [periplasm] | several | - | - | -
MALt2_2pp: Malate transport via proton symport (2 H), periplasmatic | 2 proton [periplasm] + L-malate [periplasm] -> 2 proton [cytosol] + L-malate [cytosol] | several | - | - | -
MALt2rpp: L-malate reversible transport via proton symport, periplasmatic | proton [periplasm] + L-malate [periplasm] <-> proton [cytosol] + L-malate [cytosol] | several | - | - | -
MAN6Ptex: D-Mannose 6-phosphate diffusion extracellular to periplasm | D-Mannose 6-phosphate [extracellular space] <-> D-Mannose 6-phosphate [periplasm] | several | - | - | -
MAN6Pt6_2pp: Mannose-6-phosphate transport via phosphate antiport, periplasmatic | D-Mannose 6-phosphate [periplasm] + 2 hydrogenphosphate [cytosol] -> D-Mannose 6-phosphate [cytosol] + 2 hydrogenphosphate [periplasm] | several | - | - | -
MANTRtex: mannotriose (beta-1,4) diffusion extracellular to periplasm | mannotriose (beta-1,4) [extracellular space] <-> mannotriose (beta-1,4) [periplasm] | several | - | - | -
MANTRabcpp: mannotriose transport via ABC transporter, periplasmatic | ATP [cytosol] + Water [cytosol] + mannotriose (beta-1,4) [periplasm] -> ADP [cytosol] + proton [cytosol] + mannotriose (beta-1,4) [cytosol] + hydrogenphosphate [cytosol] | several | - | - | -
MANtex: D-Mannose diffusion extracellular to periplasm | D-Mannose [extracellular space] <-> D-Mannose [periplasm] | several | - | - | -
MANabcpp: mannose transport via ABC transporter, periplasmatic | ATP [cytosol] + Water [cytosol] + D-Mannose [periplasm] -> ADP [cytosol] + proton [cytosol] + D-Mannose [cytosol] + hydrogenphosphate [cytosol] | several | - | - | -
MANptspp: D-mannose transport via PEP:Pyr PTS, periplasmatic | D-Mannose [periplasm] + Phosphoenolpyruvate [cytosol] -> D-Mannose 6-phosphate [cytosol] + Pyruvate [cytosol] | several | - | - | -
MDZGLCtex: Midazolam-Glucuronide diffusion extracellular to periplasm | Midazolam-Glucuronide [extracellular space] <-> Midazolam-Glucuronide [periplasm] | several | - | - | -
MDZGLCt2pp: Glucuronate transport in via proton symport Midazolam-glucuronide, periplasmatic | proton [periplasm] + Midazolam-Glucuronide [periplasm] -> proton [cytosol] + Midazolam-Glucuronide [cytosol] | several | - | - | -
MDZ_GLCtex: Midazolam Glucuronide diffusion extracellular to periplasm | Midazolam Glucuronide [extracellular space] <-> Midazolam Glucuronide [periplasm] | several | - | - | -
MDZ_GLCt2pp: Glucuronate transport in via proton symport Midazolam Glucuronide, periplasmatic | proton [periplasm] + Midazolam Glucuronide [periplasm] -> proton [cytosol] + Midazolam Glucuronide [cytosol] | several | - | - | -
MDZtepp: beta-glucuronidase reaction product export Midazolam, periplasmatic | Midazolam [cytosol] -> Midazolam [periplasm] | several | - | - | -
MDZtex: Midazolam diffusion extracellular to periplasm | Midazolam [extracellular space] <-> Midazolam [periplasm] | several | - | - | -
MELIBtex: Melibiose diffusion extracellular to periplasm | Melibiose [extracellular space] <-> Melibiose [periplasm] | several | - | - | -
MELIBt2rpp: Melibiose transport in via symport, reversible, periplasmatic | proton [periplasm] + Melibiose [periplasm] <-> proton [cytosol] + Melibiose [cytosol] | several | - | - | -
MEOHtex: methanol diffusion extracellular to periplasm | methanol [extracellular space] <-> methanol [periplasm] | several | - | - | -
MEOHt2pp: Methanol Diffusion, periplasmatic | methanol [periplasm] <-> methanol [cytosol] | several | - | - | -
METALAtex: L-methionyl-L-alanine diffusion extracellular to periplasm | L-methionyl-L-alanine [extracellular space] <-> L-methionyl-L-alanine [periplasm] | several | - | - | -
METALAabcpp: L-methionyl-L-alanine transport via ABC system, periplasmatic | ATP [cytosol] + Water [cytosol] + L-methionyl-L-alanine [periplasm] -> ADP [cytosol] + proton [cytosol] + L-methionyl-L-alanine [cytosol] + hydrogenphosphate [cytosol] | several | - | - | -
METSOX_R_Ltex: L-methionine-R-sulfoxide diffusion extracellular to periplasm | L-methionine-R-sulfoxide [extracellular space] <-> L-methionine-R-sulfoxide [periplasm] | several | - | - | -
METSOX2abcpp: L-methionine R-oxide transport via ABC system, periplasmatic | ATP [cytosol] + Water [cytosol] + L-methionine-R-sulfoxide [periplasm] -> ADP [cytosol] + proton [cytosol] + L-methionine-R-sulfoxide [cytosol] + hydrogenphosphate [cytosol] | several | - | - | -
METSOX_S_Ltex: L-Methionine Sulfoxide diffusion extracellular to periplasm | L-Methionine Sulfoxide [extracellular space] <-> L-Methionine Sulfoxide [periplasm] | several | - | - | -
METSOX1abcpp: L-methionine S-oxide transport via ABC system, periplasmatic | ATP [cytosol] + Water [cytosol] + L-Methionine Sulfoxide [periplasm] -> ADP [cytosol] + proton [cytosol] + L-Methionine Sulfoxide [cytosol] + hydrogenphosphate [cytosol] | several | - | - | -
MET_Dtex: D-Methionine diffusion extracellular to periplasm | D-Methionine [extracellular space] <-> D-Methionine [periplasm] | several | - | - | -
METDabcpp: D-methionine transport via ABC system, periplasmatic | ATP [cytosol] + Water [cytosol] + D-Methionine [periplasm] -> ADP [cytosol] + proton [cytosol] + D-Methionine [cytosol] + hydrogenphosphate [cytosol] | several | - | - | -
MET_Ltex: L-methionine diffusion extracellular to periplasm | L-methionine [extracellular space] <-> L-methionine [periplasm] | several | - | - | -
MG2tex: magnesium diffusion extracellular to periplasm | magnesium [extracellular space] <-> magnesium [periplasm] | several | - | - | -
MG2abcpp: magnesium transport via ABC system, periplasmatic | ATP [cytosol] + Water [cytosol] + magnesium [periplasm] -> ADP [cytosol] + proton [cytosol] + magnesium [cytosol] + hydrogenphosphate [cytosol] | several | - | - | -
MGt5pp: magnesium transport in/out via permease (no H+), periplasmatic | magnesium [cytosol] <-> magnesium [periplasm] | several | - | - | -
MISO_GLCtex: Misonidazole Glucuronide diffusion extracellular to periplasm | Misonidazole Glucuronide [extracellular space] <-> Misonidazole Glucuronide [periplasm] | several | - | - | -
MISO_GLCt2pp: Glucuronate transport in via proton symport Misonidazole Glucuronide, periplasmatic | proton [periplasm] + Misonidazole Glucuronide [periplasm] -> proton [cytosol] + Misonidazole Glucuronide [cytosol] | several | - | - | -
MISOtepp: beta-glucuronidase reaction product export Misonidazole, periplasmatic | Misonidazole [cytosol] -> Misonidazole [periplasm] | several | - | - | -
MISOtex: Misonidazole diffusion extracellular to periplasm | Misonidazole [extracellular space] <-> Misonidazole [periplasm] | several | - | - | -
MK8tpp: Menaquinone Secretion/ Uptake (Menaquinone 8), periplasmatic | Menaquinone 8 [cytosol] <-> Menaquinone 8 [periplasm] | several | - | - | -
MQN8tex: Menaquinone 8 diffusion extracellular to periplasm | Menaquinone 8 [extracellular space] <-> Menaquinone 8 [periplasm] | several | - | - | -